Path2Models BMID000000140418: Reactions with no subsystem (part 4 of 4)
Organism: Acetohalobium arabaticum (strain ATCC 49924 / DSM 5501 / Z-7288)
564 reactions and 346 genes.

423. MNXR24366_i
   H2O + dGTP(3-) + an oxidized flavodoxin ⇌ a reduced flavodoxin + GTP  (intracellular)

424. MNXR24365_i
   H2O + dATP + an oxidized flavodoxin ⇌ ATP + a reduced flavodoxin  (intracellular)

425. MNXR24363_i
   H2O + dCTP(3-) + an oxidized flavodoxin ⇌ a reduced flavodoxin + CTP(3-)  (intracellular)

426. MNXR24364_i
   H2O + an oxidized flavodoxin + dUTP(3-) ⇌ UTP (3-) + a reduced flavodoxin  (intracellular)

427. superoxide:superoxide oxidoreductase (MNXR4893_i), EC 1.15.1.1
   2 H(+) + 2 superoxide ⇌ hydrogen peroxide + dioxygen  (intracellular)
   Genes: MetaCyc_GHPK_1061_MONOMER

428. MNXR22800_i
   2 a biotinylated [BCCP monomer] ⇌ a biotinylated [BCCP dimer]  (intracellular)

429. MNXR37110_i, EC 6.3.2.17
   ATP + an N10-formyl-tetrahydrofolate + L-glutamate ⇌ ADP + an N10-formyl-tetrahydrofolate + phosphate  (intracellular)
   Genes: MetaCyc_GHPK_574_MONOMER

430. MNXR22733_i, EC 3.5.4.9
   5,10-methenyl-tetrahydropteroyl-[γ-Glu](n) + H2O ⇌ an N10-formyl-tetrahydrofolate  (intracellular)
   Genes: MetaCyc_GHPK_1176_MONOMER

431. MNXR37935_i, EC 6.3.2.17
   a 5,10-methylene-tetrahydrofolate + ATP + L-glutamate ⇌ a 5,10-methylene-tetrahydrofolate + ADP + phosphate  (intracellular)
   Genes: MetaCyc_GHPK_574_MONOMER

432. O3-Acetyl-L-serine acetate-lyase (adding hydrogen sulfide) (MNXR15376_i), EC 2.5.1.47
   2 H(+) + acetate + L-selenocysteine zwitterion ⇌ H(+) + O-acetyl-L-serine zwitterion + hydrogen selenide  (intracellular)
   Genes: MetaCyc_GHPK_2046_MONOMER

433. MNXR49832_i, EC 2.8.1.7
   L-cysteine zwitterion + a [ThiI sulfur-carrier protein]-L-cysteine ⇌ a [ThiI sulfur-carrier protein]-S-sulfanylcysteine + L-alanine zwitterion  (intracellular)
   Genes: MetaCyc_GHPK_954_MONOMER or MetaCyc_GHPK_2111_MONOMER or MetaCyc_GHPK_2424_MONOMER or MetaCyc_GHPK_674_MONOMER or MetaCyc_GHPK_780_MONOMER or MetaCyc_GHPK_1353_MONOMER

434. MNXR24016_i
   a ThiI sulfur-carrier protein + AMP + a thiocarboxy-adenylated-[ThiS-Protein] ⇌ a [ThiI sulfur-carrier protein]-S-sulfanylcysteine + a carboxy-adenylated-[ThiS sulfur-carrier protein]  (intracellular)

435. MNXR21031_i
   (5-hydroxyindol-3-yl)acetaldehyde + L-cysteine zwitterion ⇌ 5-hydroxyindole thiazolidine carboxylate + H2O  (intracellular)

436. citrate hydroxymutase (MNXR30608_i), EC 4.2.1.3
   isocitrate(3-) ⇌ citrate  (intracellular)
   Genes: Acear_2049

437. 3-isopropylmalate dehydratase (MNXR6217_i), EC 4.2.1.33
   (2S)-2-isopropylmalate(2-) ⇌ (2R,3S)-3-isopropylmalate(2-)  (intracellular)
   Genes: Acear_0209 or Acear_0210 or MetaCyc_GHPK_235_MONOMER or MetaCyc_GHPK_236_MONOMER

438. MNXR19648_i, EC 3.1.21.2
   an AP(apurinic or apyrimidinic) site created by glycosylic bond cleavage ⇌ AP site removed from DNA  (intracellular)
   Genes: MetaCyc_GHPK_1672_MONOMER

439. MNXR19906_i, EC 3.4.21.88
   cleaved repressor LexA ⇌ repressor LexA  (intracellular)
   Genes: MetaCyc_GHPK_1240_MONOMER

440. MNXR62354_i, EC 2.4.1.227
   H(+) + N-acetylmuramoyl-L-alanyl-D-glutamyl-L-lysyl-D-alanine-diphosphoundecaprenyl-N-acetylglucosamine + UDP ⇌ N-acetylmuramoyl-L-alanyl-γ-D-glutamyl-L-lysyl- D-alanyl-diphosphoundecaprenol + UDP-N-acetyl-alpha-D-glucosamine(2-)  (intracellular)
   Genes: MetaCyc_GHPK_812_MONOMER

441. MNXR37391_i, EC 2.7.8.13
   ditrans,octacis-undecaprenyl phosphate + UDP-N-acetylmuramoyl-L-alanyl-γ-D-glutamyl-L-lysyl-D-alanine ⇌ N-acetylmuramoyl-L-alanyl-γ-D-glutamyl-L-lysyl- D-alanyl-diphosphoundecaprenol + UMP(2-)  (intracellular)
   Genes: MetaCyc_GHPK_809_MONOMER

442. RXN-14025
   UMP(2-) + H2O ⇌ uridine + phosphate  (intracellular)

443. MNXR36198_i, EC 2.7.8.13
   UDP-N-acetylmuramoyl-L-alanyl-gamma-D-glutamyl-L-lysyl-D-alanyl-D-alanine(3-) + ditrans,octacis-undecaprenyl phosphate ⇌ undecaprenyldiphosphonato-N-acetylmuramoyl-L-alanyl-D-gamma-glutamyl-L-lysyl-D-alanyl-D-alanine + UMP(2-)  (intracellular)
   Genes: MetaCyc_GHPK_809_MONOMER

444. MNXR61617_i, EC 2.7.8.6
   UMP(2-) + α-D-galactosyl-diphosphoundecaprenol ⇌ ditrans,octacis-undecaprenyl phosphate + UDP-alpha-D-galactose  (intracellular)
   Genes: MetaCyc_GHPK_2198_MONOMER or MetaCyc_GHPK_2220_MONOMER or MetaCyc_GHPK_2240_MONOMER

445. UDP-N-acetyl-D-glucosamine:undecaprenyl-phosphate N-acetyl-D-glucosamine phosphotransferase (MNXR39721_i), EC 2.7.8.33
   UDP-N-acetyl-alpha-D-glucosamine(2-) + ditrans,octacis-undecaprenyl phosphate ⇌ N-acetyl-D-glucosaminyldiphospho-ditrans,octacis-undecaprenol + UMP(2-)  (intracellular)
   Genes: MetaCyc_GHPK_2310_MONOMER

446. MNXR62269_i, EC 2.7.8.-
   UDP-N-acetylmuramoyl-L-alanyl-D-glutamyl-6-carboxy-L-lysyl-D-alanyl-D-alanine + trans,octacis-decaprenyl phosphate ⇌ N-acetylmuramoyl-pentapeptide-diphospho-decaprenol + UMP(2-)  (intracellular)
   Genes: MetaCyc_GHPK_809_MONOMER

447. MNXR62270_i, EC 2.4.1.227
   H(+) + N-acetylglucosamine--N-acetylmuramyl-(pentapeptide) pyrophosphoryl-decaprenol + UDP ⇌ N-acetylmuramoyl-pentapeptide-diphospho-decaprenol + UDP-N-acetyl-alpha-D-glucosamine(2-)  (intracellular)
   Genes: MetaCyc_GHPK_812_MONOMER

448. UDP-N-acetyl-D-mannosamine:N-acetyl-beta-D-glucosaminyldiphosphoundecaprenol beta-1,4-N-acetylmannosaminyltransferase (MNXR56891_i), EC 2.4.1.187
   H(+) + UDP + N-acetyl-beta-D-mannosaminyl-(1->4)-N-acetyl-D-glucosaminyl undecaprenyl diphosphate ⇌ N-acetyl-D-glucosaminyldiphospho-ditrans,octacis-undecaprenol + UDP-N-acetyl-alpha-D-mannosamine  (intracellular)
   Genes: MetaCyc_GHPK_308_MONOMER

449. MNXR64195_i, EC 2.7.8.-
   a prenyl-P-P-GlcNAc-ManNAc-P-Gro-(P-Gro)m-(Glc)n + peptidoglycan ⇌ a peptidoglycan-P-GlcNAc-ManNAc-P-Gro-(P-Gro)m(Glc)n + ditrans,octacis-undecaprenyl phosphate  (intracellular)

450. MNXR9339_i, EC 3.1.3.73
   H2O + adenosylcobalamin 5'-phosphate ⇌ adenosylcobalamin + phosphate  (intracellular)
   Genes: MetaCyc_GHPK_915_MONOMER

451. MNXR10991_i, EC 3.5.2.2
   H(+) + N-carbamoylglycine ⇌ hydantoin + H2O  (intracellular)
   Genes: MetaCyc_GHPK_387_MONOMER or MetaCyc_GHPK_1122_MONOMER or MetaCyc_GHPK_1902_MONOMER or MetaCyc_GHPK_1939_MONOMER

452. MNXR11325_i, EC 2.7.8.26
   H(+) + GMP(3-) + adenosylcobalamin 5'-phosphate ⇌ adenosylcobinamide-GDP + alpha-ribazole 5'-phosphate(2-)  (intracellular)
   Genes: MetaCyc_GHPK_912_MONOMER

453. MNXR61838_i, EC 5.99.1.3
   ATP + double-stranded DNA ⇌ a negatively supercoiled DNA + ADP + phosphate  (intracellular)
   Genes: MetaCyc_GHPK_7_MONOMER or MetaCyc_GHPK_8_MONOMER or MetaCyc_GHPK_1031_MONOMER or MetaCyc_GHPK_1036_MONOMER

454. MNXR20040_i, EC 5.99.1.2
   a negatively supercoiled DNA ⇌ a relaxed DNA  (intracellular)
   Genes: MetaCyc_GHPK_1735_MONOMER

455. MNXR24139_i, EC 3.2.2.23
   an AP(apurinic or apyrimidinic) site created by glycosylic bond cleavage ⇌ a damaged DNA (purine or pyrimidine)  (intracellular)
   Genes: MetaCyc_GHPK_402_MONOMER

456. MNXR24228_i, EC 3.5.1.28
   GlcNAc-1,6-anhMurNAc-L-Ala-γ-D-Glu-DAP-D-Ala + H2O ⇌ N-acetyl-β-D-glucosamine(anhydrous)-N-acetylmuramate + L-alanyl-gamma-D-glutamyl-meso-diaminopimelate-D-alanine  (intracellular)
   Genes: MetaCyc_GHPK_1337_MONOMER or MetaCyc_GHPK_1890_MONOMER

457. MNXR19964_i, EC 3.5.1.98
   N(6)-acetyl-L-lysine zwitterion + a deacetylated histone ⇌ an acetylated histone  (intracellular)
   Genes: MetaCyc_GHPK_1903_MONOMER

458. RXN-14006
   S-methyl-5-thio-D-ribulose 1-phosphate(2-) ⇌ 1-methylthio-xylulose 5-phosphate: C6H11O7PS  (intracellular)

459. RXN-14026
   CMP + H2O ⇌ cytidine + phosphate  (intracellular)

460. MNXR61672_i, EC 3.2.1.1
   starch + H2O ⇌ glucose + beta-maltose  (intracellular)
   Genes: MetaCyc_GHPK_895_MONOMER

461. MNXR62565_i, EC 3.2.1.-
   starch + H2O ⇌ D-glucopyranose + linear maltodextrin + beta-maltose  (intracellular)
   Genes: MetaCyc_GHPK_895_MONOMER

462. 1,4-alpha-D-Glucan:orthophosphate alpha-D-glucosyltransferase (MNXR59286_i), EC 2.4.1.1
   linear maltodextrin + phosphate ⇌ linear maltodextrin + alpha-D-glucose 1-phosphate(2-)  (intracellular)
   Genes: MetaCyc_GHPK_1151_MONOMER or MetaCyc_GHPK_1172_MONOMER

463. MNXR61690_i, EC 3.2.1.141
   alpha,alpha-trehalose + linear maltodextrin ⇌ a maltooligosyl-trehalose  (intracellular)
   Genes: MetaCyc_GHPK_895_MONOMER

464. MNXR61837_i, EC 5.4.99.15
   linear maltodextrin ⇌ a maltooligosyl-trehalose  (intracellular)

465. MNXR63227_i, EC 3.2.1.68
   H2O + glycogen ⇌ linear maltodextrin  (intracellular)

466. MNXR62566_i, EC 2.4.1.25
   linear maltodextrin + alpha-D-glucose ⇌ linear maltodextrin + beta-maltose  (intracellular)
   Genes: MetaCyc_GHPK_896_MONOMER

467. MNXR39720_i, EC 3.2.1.20
   H2O + alpha-maltotriose ⇌ beta-maltose + alpha-D-glucose  (intracellular)
   Genes: MetaCyc_GHPK_895_MONOMER

468. MNXR39730_i, EC 2.4.1.25
   beta-D-glucose + alpha-maltotetraose ⇌ alpha-maltotriose + beta-maltose  (intracellular)
   Genes: MetaCyc_GHPK_896_MONOMER

469. MNXR39737_i, EC 2.4.1.1
   alpha-maltotriose + alpha-D-glucose 1-phosphate(2-) ⇌ alpha-maltotetraose + phosphate  (intracellular)
   Genes: MetaCyc_GHPK_1151_MONOMER or MetaCyc_GHPK_1172_MONOMER

470. MNXR37145_i, EC 2.4.1.1
   alpha-maltotetraose + alpha-D-glucose 1-phosphate(2-) ⇌ glycogen + phosphate  (intracellular)
   Genes: MetaCyc_GHPK_1151_MONOMER or MetaCyc_GHPK_1172_MONOMER

471. MNXR61973_i, EC 2.4.1.1
   limit dextrin + alpha-D-glucose 1-phosphate(2-) ⇌ glycogen + phosphate  (intracellular)
   Genes: MetaCyc_GHPK_1151_MONOMER or MetaCyc_GHPK_1172_MONOMER

472. MNXR61970_i, EC 2.4.1.18
   alpha-D-glucose ⇌ glycogen  (intracellular)
   Genes: MetaCyc_GHPK_1153_MONOMER

473. MNXR63884_i, EC 3.2.1.33
   H2O + limit dextrin ⇌ alpha-maltotetraose + a debranched limit dextrin  (intracellular)
   Genes: MetaCyc_GHPK_895_MONOMER

474. MNXR37839_i, EC 2.4.1.1
   alpha-D-glucose 1-phosphate(2-) ⇌ a debranched limit dextrin + phosphate  (intracellular)
   Genes: MetaCyc_GHPK_1151_MONOMER or MetaCyc_GHPK_1172_MONOMER

475. MNXR19762_i, EC 3.2.1.33
   beta-D-glucose + a debranched limit dextrin ⇌ a limit dextrin with short branches + H2O  (intracellular)

476. MNXR63669_i, EC 2.4.1.25
   limit dextrin ⇌ a limit dextrin with short branches  (intracellular)
   Genes: MetaCyc_GHPK_896_MONOMER

477. MNXR62592_i, EC 2.4.1.25
   alpha-maltotriose + glucan ⇌ D-glucopyranose + glucan  (intracellular)
   Genes: MetaCyc_GHPK_896_MONOMER

478. MNXR63885_i, EC 2.4.1.1
   phosphate + alpha-D-glucose ⇌ alpha-D-glucose 1-phosphate(2-) + alpha-D-glucose  (intracellular)
   Genes: MetaCyc_GHPK_1151_MONOMER or MetaCyc_GHPK_1172_MONOMER

479. MNXR61972_i, EC 2.4.1.21
   ADP + alpha-D-glucose ⇌ ADP-D-glucose + alpha-D-glucose  (intracellular)
   Genes: MetaCyc_GHPK_1155_MONOMER

480. MNXR61734_i, EC 3.2.1.1, 3.2.1.98
   H2O + alpha-D-glucose ⇌ alpha-maltohexaose + alpha-D-glucose  (intracellular)
   Genes: MetaCyc_GHPK_895_MONOMER

481. MNXR61869_i, EC 3.2.1.1
   H2O + alpha-D-glucose ⇌ alpha-maltopentaose + alpha-D-glucose  (intracellular)
   Genes: MetaCyc_GHPK_895_MONOMER

482. MNXR22483_i, EC 2.4.1.25
   a long-linear glucan + alpha-D-glucose ⇌ a short glucan  (intracellular)
   Genes: MetaCyc_GHPK_896_MONOMER

483. MNXR22480_i, EC 3.2.1.1
   H2O + a long-linear glucan ⇌ a short glucan  (intracellular)
   Genes: MetaCyc_GHPK_895_MONOMER

484. MNXR37560_i, EC 2.4.1.1
   a linear malto-oligosaccharide + phosphate ⇌ a linear malto-oligosaccharide + alpha-D-glucose 1-phosphate(2-)  (intracellular)
   Genes: MetaCyc_GHPK_1151_MONOMER or MetaCyc_GHPK_1172_MONOMER

485. MNXR37629_i, EC 2.4.1.1
   a long-linear glucan + phosphate ⇌ a long-linear glucan + alpha-D-glucose 1-phosphate(2-)  (intracellular)
   Genes: MetaCyc_GHPK_1151_MONOMER or MetaCyc_GHPK_1172_MONOMER

486. MNXR37313_i
   beta-D-glucose 1-phosphate(2-) ⇌ alpha-D-glucose 1-phosphate(2-)  (intracellular)

487. MNXR20792_i
   (S)-4,5-dihydroxypentane-2,3-dione ⇌ (2S,4S)-2-methyl-2,4-dihydroxydihydrofuran-3-one  (intracellular)

488. MNXR20794_i
   H2O + (2S,4S)-2-methyl-2,4-dihydroxydihydrofuran-3-one ⇌ (2S,4S)-2-methyl-2,3,3,4-tetrahydroxytetrahydrofuran  (intracellular)

489. MNXR24324_i, EC 3.1.13.1
   AMP + RNase II substrate with no poly-A tail ⇌ RNase II poly-A substrate mRNA  (intracellular)
   Genes: MetaCyc_GHPK_359_MONOMER

490. MNXR22478_i, EC 3.2.1.1
   starch + H2O ⇌ a large-branched glucan  (intracellular)
   Genes: MetaCyc_GHPK_895_MONOMER

491. MNXR62226_i, EC 4.1.2.25
   glycolaldehyde + 2-amino-6-(hydroxymethyl)-7,8-dihydropteridin-4-ol ⇌ 7,8-dihydromonapterin  (intracellular)
   Genes: MetaCyc_GHPK_1864_MONOMER

492. MNXR20037_i, EC 5.3.3.14
   a cis-Δ3-decenoyl-[acp] ⇌ a trans-Δ2-decenoyl-[acp]  (intracellular)

493. MNXR23440_i
   H2O + 7H-purine ⇌ 2 H(+) + hypoxanthine  (intracellular)
   Genes: MetaCyc_GHPK_497_MONOMER

494. MNXR23436_i
   H2O + hypoxanthine ⇌ 6,8-dihydroxypurine  (intracellular)

495. MNXR23439_i
   H2O + 8-hydroxypurine ⇌ 6,8-dihydroxypurine  (intracellular)

496. MNXR63612_i
   H2O + 6,8-dihydroxypurine ⇌ 4 H(+) + urate  (intracellular)

497. D-arabinose-5-phosphate aldose-ketose-isomerase (MNXR300_i), EC 5.3.1.13
   D-arabinose 5-phosphate ⇌ D-ribulose 5-phosphate(2-)  (intracellular)
   Genes: MetaCyc_GHPK_2266_MONOMER

498. MNXR23438_i
   H2O + 7H-purine ⇌ 2 H(+) + 8-hydroxypurine  (intracellular)
   Genes: MetaCyc_GHPK_497_MONOMER

499. MNXR55552_i, EC 2.7.6.5
   H(+) + guanosine 3',5'-bis(diphosphate) + AMP ⇌ ATP + GDP(2-)  (intracellular)
   Genes: MetaCyc_GHPK_768_MONOMER

500. MNXR63988_i, EC 1.17.4.-
   H2O + dGDP + an oxidized NrdH glutaredoxin-like protein ⇌ GDP(2-) + a reduced NrdH glutaredoxin-like protein  (intracellular)

501. MNXR62119_i, EC 1.17.4.-
   CDP + an oxidized NrdH glutaredoxin-like protein ⇌ H2O + dCDP + a reduced NrdH glutaredoxin-like protein  (intracellular)

502. MNXR63986_i, EC 1.17.4.-
   UDP + a reduced NrdH glutaredoxin-like protein ⇌ H2O + dUDP + an oxidized NrdH glutaredoxin-like protein  (intracellular)

503. MNXR63987_i, EC 1.17.4.-
   H2O + dADP + an oxidized NrdH glutaredoxin-like protein ⇌ ADP + a reduced NrdH glutaredoxin-like protein  (intracellular)

504. MNXR2316_i, EC 6.3.3.2
   (6R)-5,10-methenyltetrahydrofolate + ADP + phosphate ⇌ (6S)-5-formyltetrahydrofolate(2-) + ATP  (intracellular)
   Genes: MetaCyc_GHPK_775_MONOMER

505. MNXR37344_i, EC 3.1.3.25
   H2O + myo-inositol monophosphate ⇌ myo-inositol + phosphate  (intracellular)
   Genes: MetaCyc_GHPK_1479_MONOMER

506. MNXR58022_i, EC 3.1.3.25
   H2O + 1D-myo-inositol 6-phosphate(2-) ⇌ myo-inositol + phosphate  (intracellular)

507. MNXR62244_i, EC 3.1.3.25
   myo-inositol + phosphate ⇌ 1D-myo-inositol (5)-monophosphate + H2O  (intracellular)

508. MNXR63326_i
   H2O + 1D-myo-inositol (2) monophosphate ⇌ myo-inositol + phosphate  (intracellular)

509. MNXR63871_i
   ADP + single-stranded DNA + phosphate ⇌ a supercoiled duplex DNA + ATP  (intracellular)
   Genes: MetaCyc_GHPK_1477_MONOMER or MetaCyc_GHPK_1499_MONOMER or MetaCyc_GHPK_1671_MONOMER or MetaCyc_GHPK_2142_MONOMER

510. MNXR63873_i, EC 2.7.7.-
   single-stranded DNA ⇌ a short RNA Segment  (intracellular)
   Genes: MetaCyc_GHPK_739_MONOMER

511. MNXR19655_i, EC 3.1.22.4
   DNA combined with exogenous DNA to form a recombinational junction ⇌ resolution of recombinational junction formation of two intact strands  (intracellular)
   Genes: MetaCyc_GHPK_454_MONOMER

512. MNXR62102_i, EC 2.5.1.17
   ATP + cob(I)yrinate a,c-diamide ⇌ adenosylcob(III)yrinate a,c-diamide + triphosphate(4-)  (intracellular)
   Genes: MetaCyc_GHPK_911_MONOMER

513. MNXR19561_i, EC 2.7.10.1, 2.7.10.2
   H(+) + ADP + a protein-L-tyrosine phosphate ⇌ ATP + a [protein]-L-tyrosine  (intracellular)
   Genes: MetaCyc_GHPK_2222_MONOMER

514. MNXR20666_i, EC 3.1.3.48
   H2O + a protein-L-tyrosine phosphate ⇌ a [protein]-L-tyrosine + phosphate  (intracellular)
   Genes: MetaCyc_GHPK_2315_MONOMER or MetaCyc_GHPK_2221_MONOMER

515. MNXR24190_i, EC 6.5.1.-
   a 3' half-tRNA molecule with a hydroxyl on its 5' end ⇌ a ligated tRNA  (intracellular)
   Genes: MetaCyc_GHPK_715_MONOMER

516. MNXR9199_i, EC 5.4.99.22
   a pseudouridine2605 in 23S rRNA ⇌ a 23S rRNA uridine2605  (intracellular)
   Genes: MetaCyc_GHPK_958_MONOMER or MetaCyc_GHPK_1758_MONOMER

517. MNXR19579_i, EC 2.7.13.3
   H(+) + a protein N-phospho-L-histidine + ADP ⇌ ATP + a [protein]-L-histidine  (intracellular)
   Genes: MetaCyc_GHPK_1892_MONOMER or MetaCyc_GHPK_1994_MONOMER or MetaCyc_GHPK_254_MONOMER or MetaCyc_GHPK_1101_MONOMER

518. MNXR19875_i, EC 3.4.21.116
   a SpoIVB peptidase Precursor ⇌ a SpoIVB peptidase  (intracellular)
   Genes: MetaCyc_GHPK_1810_MONOMER

519. MNXR9193_i, EC 5.4.99.28
   a tRNA pseudouridine32 ⇌ a tRNA uridine32  (intracellular)
   Genes: MetaCyc_GHPK_958_MONOMER

520. MNXR9197_i, EC 5.4.99.20
   a 23S rRNA pseudouridine2457 ⇌ a 23S rRNA uridine2457  (intracellular)
   Genes: MetaCyc_GHPK_958_MONOMER

521. MNXR21745_i, EC 5.4.99.24
   a 23S rRNA pseudouridine955/2504/2580 ⇌ a 23S rRNA uridine955/2504/2580  (intracellular)
   Genes: MetaCyc_GHPK_958_MONOMER

522. MNXR9198_i, EC 5.4.99.21
   a 23S rRNA pseudouridine2604 ⇌ a uridine2604 in 23S rRNA  (intracellular)
   Genes: MetaCyc_GHPK_958_MONOMER

523. MNXR21744_i, EC 5.4.99.23
   a 23S rRNA pseudouridine1911/1915/1917 ⇌ a 23S rRNA uridine1911/1915/1917  (intracellular)
   Genes: MetaCyc_GHPK_958_MONOMER

524. RXN-14029
   a purine 2'-deoxyribonucleoside: + phosphate ⇌ purine nucleobase + 2-deoxy-alpha-D-ribose 1-phosphate(2-)  (intracellular)
   Genes: MetaCyc_GHPK_1792_MONOMER

525. MNXR37237_i, EC 2.4.2.1
   purine ribonucleoside + phosphate ⇌ alpha-D-ribose 1-phosphate(2-) + purine nucleobase  (intracellular)
   Genes: MetaCyc_GHPK_1792_MONOMER

526. MNXR37677_i, EC 2.4.2.1
   purine ribonucleoside + arsenate(2-) ⇌ ribose-1-arsenate + purine nucleobase  (intracellular)
   Genes: MetaCyc_GHPK_1792_MONOMER

527. MNXR62083_i, EC 2.4.2.2
   H(+) + pyrimidine nucleoside + phosphate ⇌ alpha-D-ribose 1-phosphate(2-) + pyrimidine nucleobase  (intracellular)
   Genes: MetaCyc_GHPK_1791_MONOMER

528. MNXR36807_i, EC 2.6.1.50
   1-ammonio-1-deoxy-scyllo-inositol + 2-oxoglutaramate ⇌ L-glutamine zwitterion + 2D-2,3,5/4,6-pentahydroxycyclohexanone  (intracellular)
   Genes: MetaCyc_GHPK_2196_MONOMER

529. MNXR20822_i, EC 2.3.1.-
   a (R)-3-hydroxycerotoyl-[acp] ⇌ a trans-hexacos-2-enoyl-[acp] + H2O  (intracellular)

530. MNXR49662_i, EC 3.2.1.4
   cellodextrin ⇌ cellulose + H2O  (intracellular)
   Genes: MetaCyc_GHPK_1361_MONOMER

531. MNXR21182_i
   4 H2O + 2 a peptidoglycan dimer (mycobacteria) ⇌ H(+) + a peptidoglycan with D,D cross-links (mycobacteria) + 4 D-alanine zwitterion + ω, mono-trans,octa-cis-decaprenyl diphosphate  (intracellular)
   Genes: MetaCyc_GHPK_445_MONOMER

532. MNXR21372_i, EC 2.4.1.-
   H(+) + ω, mono-trans,octa-cis-decaprenyl diphosphate + a peptidoglycan dimer (mycobacteria) ⇌ 2 N-acetylglucosamine--N-acetylmuramyl-(pentapeptide) pyrophosphoryl-decaprenol  (intracellular)
   Genes: MetaCyc_GHPK_445_MONOMER

533. MNXR21181_i
   4 H2O + 2 a peptidoglycan dimer (mycobacteria) ⇌ H(+) + a peptidoglycan with L,D cross-links (mycobacteria) + 4 D-alanine zwitterion + ω, mono-trans,octa-cis-decaprenyl diphosphate  (intracellular)

534. MNXR62356_i, EC 3.4.16.-
   H(+) + a peptidoglycan tetramer with L,D cross-links (L-lys-D-Asn-L-Lys) + 4 D-alanine zwitterion + Undecaprenyl diphosphate ⇌ 2 a peptidoglycan dimer (tetrapeptide) + 3 H2O  (intracellular)

535. MNXR35070_i, EC 3.4.17.14
   D-alanine zwitterion + UDP-N-acetylmuramoyl-L-alanyl-γ-D-glutamyl-L-lysyl-D-alanine ⇌ UDP-N-acetylmuramoyl-L-alanyl-gamma-D-glutamyl-L-lysyl-D-alanyl-D-alanine(3-) + H2O  (intracellular)

536. MNXR26369_i, EC 6.3.2.10
   H(+) + UDP-N-acetylmuramoyl-L-alanyl-gamma-D-glutamyl-L-lysyl-D-alanyl-D-alanine(3-) + ADP + phosphate ⇌ ATP + D-alanyl-D-alanine + UDP-N-acetylmuramoyl-L-alanyl-D-gamma-glutamyl-L-lysine(3-)  (intracellular)
   Genes: MetaCyc_GHPK_808_MONOMER

537. MNXR62278_i, EC 3.4.16.4
   H(+) + a peptidoglycan with D,D cross-link (S. aureus) + 4 D-alanine zwitterion + Undecaprenyl diphosphate ⇌ 2 a peptidoglycan dimer (S. aureus) + 3 H2O  (intracellular)
   Genes: MetaCyc_GHPK_107_MONOMER or MetaCyc_GHPK_1759_MONOMER or MetaCyc_GHPK_1790_MONOMER

538. MNXR62347_i, EC 2.4.1.129
   H(+) + a peptidoglycan dimer (S. aureus) + Undecaprenyl diphosphate ⇌ 2 undecaprenyldiphospho-N-acetyl-(N-acetylglucosaminyl)muramoyl-L-alanyl-D-isoglutaminyl-(glycyl)5-L-lysyl-D-alanyl-D-alanine  (intracellular)
   Genes: MetaCyc_GHPK_605_MONOMER or MetaCyc_GHPK_806_MONOMER

539. MNXR19851_i, EC 3.4.16.4
   D-alanine zwitterion + a N-acetylglucosamine--N-acetylmuramyl-(tetrapeptide) pyrophosphoryl-undecaprenol ⇌ a lipid II + H2O  (intracellular)
   Genes: MetaCyc_GHPK_107_MONOMER or MetaCyc_GHPK_1759_MONOMER or MetaCyc_GHPK_1790_MONOMER

540. MNXR62358_i, EC 3.4.16.4
   H(+) + a peptidoglycan with D,D cross-link (E. faecium) + 4 D-alanine zwitterion + Undecaprenyl diphosphate ⇌ 2 a peptidoglycan dimer (E. faeciums) + 3 H2O  (intracellular)
   Genes: MetaCyc_GHPK_107_MONOMER or MetaCyc_GHPK_1759_MONOMER or MetaCyc_GHPK_1790_MONOMER

541. MNXR62357_i, EC 2.4.1.129
   H(+) + a peptidoglycan dimer (E. faeciums) + Undecaprenyl diphosphate ⇌ 2 N-acetylmuramoyl-L-alanyl-D-isoglutaminyl-N-(β-D-asparaginyl)-L-lysyl-D-alanyl-D-alanine-diphosphoundecaprenyl-N-acetylglucosamine  (intracellular)
   Genes: MetaCyc_GHPK_605_MONOMER or MetaCyc_GHPK_806_MONOMER

542. MNXR62348_i, EC 3.4.16.4
   a peptidoglycan dimer (meso-diaminopimelate containing) + 2 H2O ⇌ a peptidoglycan with D,D cross-links (meso-diaminopimelate containing) + 2 D-alanine zwitterion + Undecaprenyl diphosphate  (intracellular)
   Genes: MetaCyc_GHPK_107_MONOMER or MetaCyc_GHPK_1759_MONOMER or MetaCyc_GHPK_1790_MONOMER

543. MNXR61525_i, EC 2.4.1.129
   undecaprenyldiphosphonato-N-acetyl-(N-acetylglucosaminyl)muramoyl-L-alanyl-gamma-D-glutamyl-L-lysyl-D-alanyl-D-alanine + peptidoglycan ⇌ peptidoglycan + Undecaprenyl diphosphate  (intracellular)
   Genes: MetaCyc_GHPK_605_MONOMER or MetaCyc_GHPK_806_MONOMER

544. MNXR63920_i, EC 2.4.1.129
   H(+) + a peptidoglycan dimer (meso-diaminopimelate containing) + Undecaprenyl diphosphate ⇌ 2 N-acetylmuramoyl-L-alanyl-D-glutamyl-meso-2,6-diaminopimelyl-D-alanyl-D-alanine-diphosphoundecaprenyl-N-acetylglucosamine  (intracellular)
   Genes: MetaCyc_GHPK_605_MONOMER or MetaCyc_GHPK_806_MONOMER

545. MNXR64194_i, EC 2.4.1.52
   a prenyl-P-P-GlcNAc-ManNAc-P-Gro-(P-Gro)m-(Glc)n + UDP ⇌ a prenyl-P-P-GlcNAc-ManNAc-P-Gro-(P-Gro)n + UDP-D-glucose(2-)  (intracellular)

546. MNXR24798_i, EC 2.7.8.12
   a prenyl-P-P-GlcNAc-ManNAc-P-Gro-(P-Gro)n + CDP-glycerol(2-) ⇌ a prenyl-P-P-GlcNAc-ManNAc-P-Gro-(P-Gro)n + CMP  (intracellular)

547. MNXR64193_i, EC 2.7.8.-
   H(+) + 6-O-(1-glycerylphosphonato)-N-acetyl-beta-D-mannosaminyl-(1->4)-N-acetyl-beta-D-glucosaminyl undecaprenyl diphosphate + CMP ⇌ N-acetyl-beta-D-mannosaminyl-(1->4)-N-acetyl-D-glucosaminyl undecaprenyl diphosphate + CDP-glycerol(2-)  (intracellular)

548. MNXR62606_i, EC 3.1.1.29
   H2O + Asn-tRNA(Asn) ⇌ 2 H(+) + L-asparagine zwitterion + tRNA(Asn)  (intracellular)
   Genes: MetaCyc_GHPK_101_MONOMER

549. MNXR61873_i, EC 3.1.1.29
   H2O + N-substituted aminoacyl-tRNA ⇌ an N-substituted amino acid + polynucleotide  (intracellular)
   Genes: MetaCyc_GHPK_101_MONOMER

550. MNXR24194_i, EC 5.99.1.-
   a DNA segment ⇌ a DNA segment in reverse orientation  (intracellular)
   Genes: MetaCyc_GHPK_1559_MONOMER

551. Nucleoside-2',3'-cyclic-phosphate 3'-nucleotidohydrolase (MNXR56468_i), EC 3.1.4.16
   H2O + a nucleoside 2',3'-cyclic phosphate ⇌ H(+) + nucleoside 3'-phosphate  (intracellular)
   Genes: MetaCyc_GHPK_1554_MONOMER

552. MNXR20028_i, EC 4.2.99.18
   a 3'-terminal unsaturated sugar + a 5'-phosphopolynucleotide ⇌ a DNA containing abasic site  (intracellular)
   Genes: MetaCyc_GHPK_1417_MONOMER

553. MNXR24138_i, EC 4.2.99.18
   a DNA containing a apyrimidinic site ⇌ a damaged DNA pyrimidine  (intracellular)
   Genes: MetaCyc_GHPK_1417_MONOMER

554. MNXR24544_i, EC 2.3.1.-
   a (R)-3-hydroxylignoceroyl-[acp] ⇌ a trans-tetracos-2-enoyl-[acp] + H2O  (intracellular)

555. MNXR24494_i, EC 2.3.1.-
   a (R)-3-hydroxyarachidoyl-[acp] ⇌ a trans-eicos-2-enoyl-[acp] + H2O  (intracellular)

556. MNXR61477_i, EC 3.8.1.10, 3.8.1.2
   H2O + an (S)-2-haloacid ⇌ (R)-2-hydroxyacid + halide  (intracellular)
   Genes: MetaCyc_GHPK_1398_MONOMER

557. beta-Lactamhydrolase (MNXR37040_i), EC 3.5.2.6
   beta-lactam + H2O ⇌ a substituted β-amino acid  (intracellular)
   Genes: MetaCyc_GHPK_770_MONOMER or MetaCyc_GHPK_2341_MONOMER or MetaCyc_GHPK_2345_MONOMER

558. MNXR62124_i
   (S)-4,5-dihydroxypentane-2,3-dione ⇌ (2R,4S)-2-methyl-2,4-dihydroxydihydrofuran-3-one  (intracellular)

559. MNXR62125_i
   H2O + (2R,4S)-2-methyl-2,4-dihydroxydihydrofuran-3-one ⇌ (2R,4S)-2-methyltetrahydrofuran-2,3,3,4-tetrol  (intracellular)

560. MNXR20567_i, EC 2.7.1.59
   H(+) + N-acetyl-D-glucosamine 6-phosphate + ADP ⇌ N-acetyl-beta-D-glucosamine + ATP  (intracellular)
   Genes: MetaCyc_GHPK_333_MONOMER

561. MNXR62919_i, EC 3.1.3.27
   H2O + phosphatidylglycerophosphate (1-octadecenoyl(9Z), 2-palmitoyl) ⇌ phosphate + 1-18:1-2-16:0-phosphatidylglycerol  (intracellular)
   Genes: MetaCyc_GHPK_1601_MONOMER or MetaCyc_GHPK_1956_MONOMER

562. BIOMASS_REACTION
   glycine + L-tyrosine zwitterion + L-aspartate(1-) + L-lysinium(1+) + L-threonine zwitterion + L-isoleucine zwitterion + L-leucine zwitterion + L-valine zwitterion + L-argininium(1+) + L-asparagine zwitterion + glutamate(1-) + L-glutamine zwitterion + L-proline + L-histidine zwitterion + L-alanine zwitterion + L-serine + L-cysteine zwitterion + L-methionine zwitterion + L-phenylalanine + L-tryptophan zwitterion + AMP + GMP(3-) + CMP + UMP(2-) + dAMP + dGMP(2-) + dCMP(2-) + dTMP + glycogen + ATP → ADP + phosphate + biomass  (biomass)

563. Phosphoprotein phosphohydrolase (MNXR59120_i), EC 3.1.3.16
   H2O + a phosphoprotein ⇌ protein polypeptide chain + phosphate  (intracellular)
   Genes: MetaCyc_GHPK_122_MONOMER or MetaCyc_GHPK_1515_MONOMER

564. ATP:protein phosphotransferase (MNXR59119_i), EC 2.7.1.13, 2.7.11.1, 2.7.11.10, 2.7.11.11, 2.7.11.12, 2.7.11.13, 2.7.11.17, 2.7.11.21, 2.7.11.22, 2.7.11.24, 2.7.11.25, 2.7.11.30, 2.7.11.8, 2.7.11.9, 2.7.12.1, 2.7.12.2
   ATP + protein polypeptide chain ⇌ a phosphoprotein + ADP  (intracellular)
   Genes: MetaCyc_GHPK_1894_MONOMER